EMBL GEMs Geodermatophilus obscurus DSM 43161: Glycine, serine and threonine metabolism
Organism: Geodermatophilus obscurus DSM 43161
4 reactions and 2 genes.
The model file names no subsystems; reactions are grouped by the subsystem or pathway that their identifiers have in BiGG, VMH, KEGG or MetaCyc, so a group may be only a fragment of its pathway.

1. Betaine-aldehyde dehydrogenase (BETALDHx), EC 1.2.1.8
   Betaine aldehyde + H2O + NAD+ => Glycine betaine + 2 H+ + NADH  (cytosol)
   Genes: WP_083427442.1

2. Betaine-homocysteine S-methyltransferase (BHMT), EC 2.1.1.5
   Glycine betaine + L-Homocysteine => L-Methionine + N,N-Dimethylglycine  (cytosol)

3. DMGDH
   FAD + H2O + N,N-Dimethylglycine <=> FADH2 + Formaldehyde + Sarcosine  (cytosol)

4. Glycine-cleavage complex (GCCa), EC 1.4.4.2
   Glycine + H+ + Lipoylprotein => CO2 + S Aminomethyldihydrolipoylprotein  (cytosol)
   Genes: WP_075011941.1

Genes: WP_083427442.1, WP_075011941.1